Path2Models BMID000000140565: Methane metabolism
Organism: Yersinia enterocolitica subsp. palearctica serotype O:9 / biotype 3 (strain 105.5R(r))
27 reactions and 43 genes.
The model assigns no subsystems; reactions are grouped by the KEGG pathway of their KEGG reaction, so a group may be only a fragment of its pathway. Arrows are two-way because the pipeline did not curate directions.

reaction | equation | compartment | EC | gene rule | PMID
D-fructose-1,6-bisphosphate D-glyceraldehyde-3-phosphate-lyase (glycerone-phosphate-forming) | D-fructofuranose 1,6-bisphosphate(4-) <=> D-glyceraldehyde 3-phosphate + glycerone phosphate | intracellular | 4.1.2.13 | YE105_C3171 | -
ATP:glycerone phosphotransferase | H(+) + ADP + glycerone phosphate <=> ATP + glycerone | intracellular | 2.7.1.29 | YE105_C0551 or YE105_C0552 | -
ATP:D-fructose-6-phosphate 1-phosphotransferase | H(+) + D-fructofuranose 1,6-bisphosphate(4-) + ADP <=> ATP + beta-D-fructofuranose 6-phosphate(2-) | intracellular | 2.7.1.11 | YE105_C0090 or YE105_C0100 or YE105_C0431 | -
D-Fructose-1,6-bisphosphate 1-phosphohydrolase | H2O + D-fructofuranose 1,6-bisphosphate(4-) <=> beta-D-fructofuranose 6-phosphate(2-) + phosphate | intracellular | 3.1.3.11 | YE105_C0100 or YE105_C0431 or YE105_C0090 | -
3-Phosphoserine:2-oxoglutarate aminotransferase | 2-oxoglutarate + O-phospho-L-serine <=> 3-phospho-hydroxypyruvate + L-glutamate | intracellular | 2.6.1.52 | YE105_C2587 | -
3-Phospho-D-glycerate:NAD+ 2-oxidoreductase | H(+) + NADH(2-) + 3-phospho-hydroxypyruvate <=> 3-phospho-D-glycerate + NAD(+) | intracellular | 1.1.1.95 | YE105_C0763 | -
2-Phospho-D-glycerate 2,3-phosphomutase | 3-phospho-D-glycerate <=> 2-phospho-D-glycerate | intracellular | 5.4.2.1, 5.4.2.4 | YE105_C0078 or YE105_C0603 or YE105_C1314 | -
2-phospho-D-glycerate hydro-lyase (phosphoenolpyruvate-forming) | H2O + phosphoenolpyruvate <=> 2-phospho-D-glycerate | intracellular | 4.2.1.11 | YE105_C0862 | -
(S)-malate:NAD+ oxidoreductase | H(+) + NADH(2-) + oxaloacetate <=> NAD(+) + (S)-malate | intracellular | 1.1.1.299, 1.1.1.37, 1.1.1.38 | YE105_C0435 | -
D-Glycerate:NAD+ 2-oxidoreductase | H(+) + NADH(2-) + 3-hydroxypyruvate <=> D-glycerate + NAD(+) | intracellular | 1.1.1.26, 1.1.1.29, 1.1.1.79, 1.1.1.81 | YE105_C1837 or YE105_C2748 | -
Formate:NAD+ oxidoreductase | formate + NAD(+) <=> NADH(2-) + CO(2) | intracellular | 1.2.1.2 | YE105_C1469 or YE105_C3860 or YE105_C3861 or YE105_C3862 or YE105_C3863 | -
phosphate:oxaloacetate carboxy-lyase (adding phosphate;phosphoenolpyruvate-forming) | H(+) + oxaloacetate + phosphate <=> CO(2) + H2O + phosphoenolpyruvate | intracellular | 4.1.1.31 | YE105_C0116 or YE105_C3702 | -
pyruvate:ferredoxin 2-oxidoreductase (CoA-acetylating) | H(+) + CO(2) + reduced ferredoxin + acetyl-CoA(4-) <=> CoA + oxidized ferredoxin + pyruvate | intracellular | 1.2.7.-, 1.2.7.1 | YE105_C0130 or YE105_C0367 or YE105_C0651 or YE105_C0813 or YE105_C0814 or YE105_C0815 or YE105_C2592 or YE105_C2086 | -
ATP:pyruvate,water phosphotransferase | H2O + pyruvate + ATP <=> 2 H(+) + AMP + phosphoenolpyruvate + phosphate | intracellular | 2.7.9.2 | YE105_C2016 or YE105_C1906 or YE105_C2028 | -
formate:NADP+ oxidoreductase | formate + NADP(+) <=> CO(2) + NADPH | intracellular | 1.2.1.2, 1.2.1.43 | YE105_C1469 or YE105_C3860 or YE105_C3861 or YE105_C3862 or YE105_C3863 | -
S-(hydroxymethyl)glutathione dehydrogenase | H(+) + NADH(2-) + S-formylglutathionate(1-) <=> S-(hydroxymethyl)glutathione(1-) + NAD(+) | intracellular | 1.-.-.-, 1.1.1.284 | YE105_C1459 | -
methanol:NAD+ oxidoreductase | H(+) + NADH(2-) + formaldehyde <=> methanol + NAD(+) | intracellular | 1.1.1.244 | YE105_C2736 | -
Methanol:oxygen oxidereductase | hydrogen peroxide + formaldehyde <=> methanol + dioxygen | intracellular | 1.1.3.13 | YE105_C2736 | -
methanol:ferricytochrome-c oxidoreductase | 2 H(+) + 2 ferrocytochrome c + formaldehyde <=> methanol + 2 ferricytochrome c | intracellular | 1.1.2.7 | YE105_C2736 | -
O-phospho-L-serine phosphohydrolase | H2O + O-phospho-L-serine <=> L-serine + phosphate | intracellular | 3.1.3.2, 3.1.3.26, 3.1.3.3, 3.1.3.8 | YE105_C0589 | -
5,10-Methylenetetrahydrofolate:glycine hydroxymethyltransferase | (6R)-5,10-methylenetetrahydrofolate + H2O + glycine <=> L-serine + (6S)-5,6,7,8-tetrahydrofolate | intracellular | 2.1.2.1 | YE105_C3043 or YE105_C0869 | -
5,10-methylenetetrahydromethanopterin:glycine hydroxymethyltransferase | H2O + glycine + 5,10-methylenetetrahydromethanopterin(3-) <=> L-serine + 5,6,7,8-tetrahydromethanopterin(3-) | intracellular | 2.1.2.-, 2.1.2.1 | YE105_C3043 | -
L-Serine:glyoxylate aminotransferase | L-serine + glyoxylate <=> glycine + 3-hydroxypyruvate | intracellular | 2.6.1.45 | YE105_C3043 | -
acetyl-CoA:phosphate acetyltransferase | CoA + acetyl phosphate(2-) <=> acetyl-CoA(4-) + phosphate | intracellular | 2.3.1.8 | YE105_C2776 | -
Acetate:CoA ligase (AMP-forming) | diphosphate(3-) + AMP + acetyl-CoA(4-) <=> CoA + acetate + ATP | intracellular | 6.2.1.1 | YE105_C0307 | -
ATP:acetate phosphotransferase | acetyl phosphate(2-) + ADP <=> acetate + ATP | intracellular | 2.7.2.1, 2.7.2.15 | YE105_C1538 or YE105_C2775 | -
S-Formylglutathione hydrolase | H2O + S-formylglutathionate(1-) <=> H(+) + formate + glutathione | intracellular | 3.1.2.12 | YE105_C1458 | -